Cysteine Metabolism in an organism or community that the file does not name
Subsystem of SRR9220662.asm1 (Gibbons-Lab/2021_microbiome_course_data), a genome-scale metabolic model of an organism or community that the file does not name. It holds 20 reactions and 38 genes.
The model file names no subsystems; reactions are grouped by the subsystem or pathway that their identifiers have in BiGG, VMH, KEGG or MetaCyc, so a group may be only a fragment of its pathway.

- 3-Sulfino-L-alanine + 2-Oxoglutarate + H+ <=> 3-Sulfinopyruvate + L-Glutamate in the cytosol. 3-sulfino-alanine transaminase (irreversible) (EC 2.6.1.1), encoded by k141_185_146 or k141_189_130 or k141_43_127.
- Cys Gly + H2O => L-Cysteine + Glycine in the cytosol. Alanyl aminopeptidase (cys-gly) (EC 3.4.11.1, 3.4.11.2, 3.4.11.23, 3.4.13.-, 3.4.13.18), encoded by k141_171_48 or k141_189_134 or k141_192_48 or k141_192_55 or k141_208_54 or k141_30_52 or (k141_30_52 and k141_73_35).
- L-Cysteine + H2O => Hydrogen sulfide + Ammonium + Pyruvate in the cytosol. Cysteine Desulfhydrase (EC 4.4.1.1, 4.4.1.28, 4.4.1.8), encoded by k141_125_108 or k141_178_3 or k141_197_11 or k141_197_305 or k141_4_43.
- O-Acetyl-L-serine + Hydrogen sulfide => Acetate + L-Cysteine + H+ in the cytosol. Cysteine synthase (EC 2.5.1.47, 2.5.1.65), encoded by k141_171_23 or k141_171_29.
- L-Cysteine <=> L-Alanine + Sulfur in the cytosol. Cysteine desulfurase, encoded by k141_192_48.
- 2-Oxoglutarate + L-Cysteine => L-Glutamate + Mercaptopyruvate in the cytosol. Cysteine transaminase (EC 2.6.1.1, 2.6.1.3), encoded by k141_171_129 or k141_185_146 or k141_189_130 or k141_43_127 or k141_95_20.
- Hydrogen cyanide + Mercaptopyruvate => H+ + Pyruvate + Thiocyanate in the cytosol. 3-mercaptopyruvate sulfurtransferase (EC 2.8.1.2), encoded by k141_192_57 or k141_197_146.
- O-Acetyl-L-serine + Hydrogen sulfide => Acetate + L-Cysteine + H+ in the cytosol. Cysteine synthase (EC 2.5.1.47, 2.5.1.65), encoded by k141_171_29.
- 3-Sulfino-L-alanine + 2-Oxoglutarate + H+ => 3-Sulfinopyruvate + L-Glutamate in the cytosol. ASPA2, encoded by k141_95_20.
- D-Cysteine + H2O => Hydrogen sulfide + Ammonium + Pyruvate in the cytosol. D-cysteine desulfhydrase (EC 4.4.1.15), encoded by k141_197_305.
- ATP + GTP + H2O + Sulfate => Adenosine 5'-phosphosulfate + GDP + Phosphate + Diphosphate in the cytosol. Sulfate adenyltransferase (EC 2.7.7.4), encoded by k141_118_247 and k141_118_248.
- Adenosine 5'-phosphosulfate + ATP => ADP + H+ + 3'-Phosphoadenylyl sulfate in the cytosol. Adenylyl-sulfate kinase (EC 2.7.1.25), encoded by k141_118_248 or k141_118_249 or (k141_118_247 and k141_118_248).
- 3'-Phosphoadenylyl sulfate + Reduced thioredoxin => 2 H+ + Adenosine 3',5'-bisphosphate + Sulfite + Oxidized thioredoxin in the cytosol. Phosphoadenylyl-sulfate reductase (thioredoxin) (EC 1.8.4.8), encoded by k141_118_236 or k141_131_65 or k141_19_6 or k141_76_14 or k141_95_22 or (k141_118_236 and k141_131_65) or (k141_118_236 and k141_19_6).
- H2O + Adenosine 3',5'-bisphosphate => AMP + Phosphate in the cytosol. 3',5'-bisphosphate nucleotidase (EC 3.1.3.7, 3.1.3.97), encoded by k141_118_255 or k141_30_12.
- 5 H+ + 3 NADPH + Sulfite => 3 H2O + Hydrogen sulfide + 3 NADP+ in the cytosol. Sulfite reductase (NADPH2) (EC 1.8.1.2), encoded by k141_118_234 or k141_118_235 or (k141_118_234 and k141_118_235).
- Glutaredoxin (reduced) + 3'-Phosphoadenylyl sulfate => Glutaredoxin (oxidized) + 2 H+ + Adenosine 3',5'-bisphosphate + Sulfite in the cytosol. Phosphoadenylyl-sulfate reductase (glutaredoxin) (EC 1.8.4.8), encoded by k141_118_236 or k141_189_50 or k141_197_44 or k141_94_44 or (k141_118_236 and k141_187_22) or (k141_118_236 and k141_189_50) or (k141_118_236 and k141_197_44) or (k141_118_236 and k141_94_44).
- Acetyl-CoA + L-Serine <=> O-Acetyl-L-serine + CoA in the cytosol. Serine O-acetyltransferase (EC 2.3.1.30), encoded by k141_94_47.
- O-Acetyl-L-serine + Reduced thioredoxin + Thiosulfate => Acetate + L-Cysteine + H+ + Sulfite + Oxidized thioredoxin in the cytosol. Cysteine synthase  Thiosulfate (EC 2.5.1.47, 2.5.1.49, 4.2.99.8), encoded by k141_171_23 or k141_171_29.
- O-Acetyl-L-serine + Thiosulfate => Acetate + S-Sulfo-L-cysteine in the cytosol. O-acetyl-L-serine sulfhydrylase (EC 2.5.1.47), encoded by k141_125_108 or k141_171_23 or k141_171_29.
- 2 Reduced glutathione + S-Sulfo-L-cysteine => L-Cysteine + Oxidized glutathione + H+ + Sulfite in the cytosol. S-sulfo-L-cysteine sulfite lyase, no gene assigned.